m9-EX_rib__D_e:8.33-EX_cytd_e:15.0Context_Model (extrevaro/e-merlin): Intracellular demand
Organism: Escherichia coli str. K-12 substr. MG1655
4 reactions.
The model file names no subsystems; reactions are grouped by the subsystem or pathway that their identifiers have in BiGG, VMH, KEGG or MetaCyc, so a group may be only a fragment of its pathway.

Boundary reactions, cytosol, leaves the system: P-Cresol; 5'-deoxyribose; S-Adenosyl-4-methylthio-2-oxobutanoate; (2R,4S)-2-methyl-2,3,3,4-tetrahydroxytetrahydrofuran.